Pathway: Metabolic pathways - Papio anubis (olive baboon) (part 15 of 15)
KEGG pathway panu01100
Organism: Papio anubis (olive baboon) (Eukaryotes > Animals > Mammals > Primates)
Projected from a reference pathway through KEGG orthologs, so not all of it need apply to this organism.

Further reactions:
* 2,3-Epoxymenaquinone <=> Menaquinol. 2,3-Epoxymenaquinone + Gla protein + H2O <=> Menaquinol + Gla protein precursor + CO2 + Oxygen (R09991, EC 4.1.1.90). Catalysed by vitamin K-dependent gamma-carboxylase: GGCX.
* 2,3-Epoxymenaquinone <=> Menaquinone. 2,3-Epoxymenaquinone + Dithiothreitol <=> Menaquinone + Oxidized dithiothreitol + H2O (R09992, EC 1.17.4.4). Catalysed by vitamin-K-epoxide reductase (warfarin-sensitive): VKORC1L1, VKORC1.
* Linamarin <=> Acetone cyanohydrin. Linamarin + H2O <=> Acetone cyanohydrin + beta-D-Glucose (R10040, EC 3.2.1.21). Catalysed by beta-glucosidase: 101006170.
* N-Acetylaspartylglutamylglutamate <=> N-Acetylaspartylglutamate. N-Acetylaspartylglutamylglutamate + H2O <=> N-Acetylaspartylglutamate + L-Glutamate (R10688, EC 3.4.17.21). Catalysed by glutamate carboxypeptidase II (folate hydrolase 1): 101022396.
* N-Acetylaspartylglutamate <=> N-Acetyl-L-aspartate. ATP + N-Acetyl-L-aspartate + L-Glutamate <=> ADP + Orthophosphate + N-Acetylaspartylglutamate (R10678, EC 6.3.2.41, 6.3.2.42). Catalysed by beta-citrylglutamate/N-acetylaspartylglutamate synthase: RIMKLB; N-acetylaspartylglutamate/N-acetylaspartylglutamylglutamate synthase: RIMKLA (101017885).
* N-Acetylaspartylglutamate <=> N-Acetyl-L-aspartate. N-Acetylaspartylglutamate + H2O <=> N-Acetyl-L-aspartate + L-Glutamate (R10687, EC 3.4.17.21). Catalysed by glutamate carboxypeptidase II (folate hydrolase 1): 101022396.
* N-Acetylaspartylglutamylglutamate <=> N-Acetylaspartylglutamate. ATP + N-Acetylaspartylglutamate + L-Glutamate <=> ADP + Orthophosphate + N-Acetylaspartylglutamylglutamate (R10693, EC 6.3.2.42). Catalysed by N-acetylaspartylglutamate/N-acetylaspartylglutamylglutamate synthase: RIMKLA.
* Very-long-chain (3R)-3-hydroxyacyl-CoA <=> Very-long-chain 3-oxoacyl-CoA. Very-long-chain (3R)-3-hydroxyacyl-CoA + NADP+ <=> Very-long-chain 3-oxoacyl-CoA + NADPH + H+ (R10826, EC 1.1.1.330). Catalysed by 17beta-estradiol 17-dehydrogenase / very-long-chain 3-oxoacyl-CoA reductase: HSD17B12.
* Very-long-chain (3R)-3-hydroxyacyl-CoA <=> Very-long-chain trans-2,3-dehydroacyl-CoA. Very-long-chain (3R)-3-hydroxyacyl-CoA <=> Very-long-chain trans-2,3-dehydroacyl-CoA + H2O (R10827, EC 4.2.1.134). Catalysed by very-long-chain (3R)-3-hydroxyacyl-CoA dehydratase: HACD3 (101005265), HACD1 (101012739), HACD2 (101015194), HACD4 (101024877).
* 1-Phosphatidyl-1D-myo-inositol 3,5-bisphosphate <=> 1-Phosphatidyl-1D-myo-inositol 5-phosphate. 1-Phosphatidyl-1D-myo-inositol 3,5-bisphosphate + H2O <=> 1-Phosphatidyl-1D-myo-inositol 5-phosphate + Orthophosphate (R10928, EC 3.1.3.95). Catalysed by myotubularin: MTM1; myotubularin-related protein 1/2: MTMR2 (101016375), MTMR1 (101018224); myotubularin-related protein 3/4: MTMR3 (101000183), MTMR4 (101015215); myotubularin-related protein 6/7/8: MTMR7 (101007815), MTMR8 (101009433), MTMR6 (101021849); myotubularin-related protein 14: MTMR14 (101004740).
* 1-Phosphatidyl-1D-myo-inositol 5-phosphate <=> 1-Phosphatidyl-D-myo-inositol 4,5-bisphosphate. ATP + 1-Phosphatidyl-1D-myo-inositol 5-phosphate <=> ADP + 1-Phosphatidyl-D-myo-inositol 4,5-bisphosphate (R05803, EC 2.7.1.149). Catalysed by 1-phosphatidylinositol-5-phosphate 4-kinase: PIP4K2A (100997256), PIP4K2C (101002858), PIP4K2B (101022642).
* (S)-2-Aminobutanoate <=> 2-Oxobutanoate. (S)-2-Aminobutanoate + 2-Oxoglutarate <=> 2-Oxobutanoate + L-Glutamate (R10991, EC 2.6.1.42). Catalysed by branched-chain amino acid aminotransferase: BCAT1.
* (S)-2-Aminobutanoate <=> 2-Oxobutanoate. L-Alanine + 2-Oxobutanoate <=> Pyruvate + (S)-2-Aminobutanoate (R10992, EC 2.6.1.44). Catalysed by alanine-glyoxylate transaminase / (R)-3-amino-2-methylpropionate-pyruvate transaminase: AGXT2.
* (S)-2-Aminobutanoate <=> gamma-L-Glutamyl-L-2-aminobutyrate. ATP + L-Glutamate + (S)-2-Aminobutanoate <=> ADP + Orthophosphate + gamma-L-Glutamyl-L-2-aminobutyrate (R10993, EC 6.3.2.2). Catalysed by glutamate---cysteine ligase catalytic subunit: GCLC; glutamate---cysteine ligase regulatory subunit: GCLM.
* gamma-L-Glutamyl-L-2-aminobutyrate <=> Ophthalmate. ATP + gamma-L-Glutamyl-L-2-aminobutyrate + Glycine <=> ADP + Orthophosphate + Ophthalmate (R10994, EC 6.3.2.3). Catalysed by glutathione synthase: GSS.
* Isomaltose <=> D-Glucose. Isomaltose + H2O <=> alpha-D-Glucose + D-Glucose (R01718, EC 3.2.1.10). Catalysed by sucrase-isomaltase: SI.
* 1-Phosphatidyl-1D-myo-inositol 3,5-bisphosphate <=> 1-Phosphatidyl-1D-myo-inositol 3-phosphate. 1-Phosphatidyl-1D-myo-inositol 3,5-bisphosphate + H2O <=> 1-Phosphatidyl-1D-myo-inositol 3-phosphate + Orthophosphate (R12124, EC 3.1.3.-). Catalysed by phosphatidylinositol 3,5-bisphosphate 5-phosphatase: FIG4 (101013917).
* Polyprenol <=> Dolichol. Dolichol + NADP+ <=> Polyprenol + NADPH + H+ (R12299, EC 1.3.1.94). Catalysed by 3-oxo-5-alpha-steroid 4-dehydrogenase 3 / polyprenol reductase: SRD5A3.
* Dolichol <=> Dolichyl phosphate. CTP + Dolichol <=> CDP + Dolichyl phosphate (R01018, EC 2.7.1.108). Catalysed by dolichol kinase: DOLK (100137448).
* Dolichal <=> ditrans,polycis-Polyprenal. Dolichal + NADP+ <=> ditrans,polycis-Polyprenal + NADPH + H+ (R13444, EC 1.3.1.94). Catalysed by 3-oxo-5-alpha-steroid 4-dehydrogenase 3 / polyprenol reductase: SRD5A3.
* C22972 <=> C22966 + Hexadecanoic acid. C22972 + H2O <=> C22966 + Hexadecanoic acid (R12687, EC 3.-.-.-). Catalysed by GPI inositol-deacylase: PGAP1.
* C22966 <=> C22967. C22966 + H2O <=> C22967 + Unsaturated fatty acid (R13395, EC 3.1.1.-). Catalysed by post-GPI attachment to proteins factor 3: PGAP3.
* Daidzin <=> Daidzein. Daidzin + H2O <=> Daidzein + beta-D-Glucose (R13051, EC 3.2.1.21). Catalysed by beta-glucosidase: 101006170.
* Sialyl-3-paragloboside <=> IV4GalNAcb-SPG ganglioside. Sialyl-3-paragloboside + UDP-N-acetyl-D-galactosamine <=> IV4GalNAcb-SPG ganglioside + UDP (R13169, EC 2.4.1.165). Catalysed by beta-1,4-N-acetylgalactosaminyltransferase 2: B4GALNT2 (103878756).
* Globo-H <=> Globo-A. Globo-H + UDP-N-acetyl-D-galactosamine <=> Globo-A + UDP (R13171, EC 2.4.1.40). Catalysed by histo-blood group ABO system transferase: ABO.
* Globo-H <=> Globo-B. Globo-H + UDP-D-galactose <=> Globo-B + UDP (R13172, EC 2.4.1.37). Catalysed by histo-blood group ABO system transferase: ABO.
* Type II A antigen <=> III3,IV2Fuca,IV3GalNAca-nLc4-Cer. Type II A antigen + GDP-L-fucose <=> III3,IV2Fuca,IV3GalNAca-nLc4-Cer + GDP (R13173, EC 2.4.1.65). Catalysed by galactoside 3(4)-fucosyltransferase 3: 101024201.
* 5alpha-Pregnane-3,20-dione <=> 5alpha-Pregnan-17alpha-ol-3,20-dione. 5alpha-Pregnane-3,20-dione + [Reduced NADPH---hemoprotein reductase] + Oxygen <=> 5alpha-Pregnan-17alpha-ol-3,20-dione + [Oxidized NADPH---hemoprotein reductase] + H2O (R13212, EC 1.14.14.19). Catalysed by steroid 17alpha-monooxygenase / 17alpha-hydroxyprogesterone deacetylase: CYP17A1.
* (GlcN)1 (Man)3 (EtN)2 (P)2 (protein)1 (Ino-P)1 <=> (GalNAc)1 (GlcN)1 (Man)3 (EtN)2 (P)2 (protein)1 (Ino-P)1. UDP-N-acetyl-D-galactosamine + G13046 <=> UDP + G13350 (R13390). Catalysed by post-GPI attachment to proteins factor 4: PGAP4 (101006031).
* (GalNAc)1 (GlcN)1 (Man)3 (EtN)2 (P)2 (protein)1 (Ino-P)1 <=> (Gal)1 (GalNAc)1 (GlcN)1 (Man)3 (EtN)2 (P)2 (protein)1 (Ino-P)1. UDP-D-galactose + G13350 <=> UDP + G13351 (R13391, EC 2.4.1.62). Catalysed by ganglioside galactosyltransferase: B3GALT4.
* 21-Deoxycortisol <=> 11beta-Hydroxyandrost-4-ene-3,17-dione. 21-Deoxycortisol + [Reduced NADPH---hemoprotein reductase] + Oxygen <=> 11beta-Hydroxyandrost-4-ene-3,17-dione + Acetate + [Oxidized NADPH---hemoprotein reductase] + H2O (R13460, EC 1.14.14.32). Catalysed by steroid 17alpha-monooxygenase / 17alpha-hydroxyprogesterone deacetylase: CYP17A1.
* Acyl-[acyl-carrier protein] + Malonyl-[acyl-carrier protein] <=> 3-Oxoacyl-[acyl-carrier protein] + CO2 + Acyl-carrier protein (R02768, EC 2.3.1.179). Catalysed by 3-oxoacyl-[acyl-carrier-protein] synthase II: OXSM.

Other genes on the map:
* 101026782: cytochrome b-c1 complex subunit Rieske, mitochondrial [K00411; EC 7.1.1.8]
* CYTB (14444641): cytochrome b [K00412]
* 101021397: cytochrome c1, heme protein, mitochondrial [K00413]
* 101009600: cytochrome b-c1 complex subunit 1, mitochondrial isoform X1 [K00414]
* 101026315: cytochrome b-c1 complex subunit 2, mitochondrial [K00415]
* 101006001: cytochrome b-c1 complex subunit 6, mitochondrial isoform X2 [K00416]
* 100997829: cytochrome b-c1 complex subunit 7 isoform X1 [K00417]
* 101017841: cytochrome b-c1 complex subunit 8 [K00418]
* 100997845: cytochrome b-c1 complex subunit 9 isoform X1 [K00419]
* 116273763: cytochrome b-c1 complex subunit 10 [K00420]
* SCD (100126751): acyl-CoA desaturase isoform X2 [K00507; EC 1.14.19.1]
* SCD5 (101018790): stearoyl-CoA desaturase 5 [K00507; EC 1.14.19.1]
* B3GAT1 (101022978): galactosylgalactosylxylosylprotein 3-beta-glucuronosyltransferase 1 isoform X2 [K00735; EC 2.4.1.135]
* ST6GAL2 (101020393): beta-galactoside alpha-2,6-sialyltransferase 2 [K00779; EC 2.4.3.1]
* ATP4A (101008375): potassium-transporting ATPase alpha chain 1 isoform X1 [K01542; EC 7.2.2.19]
* ATP4B (100998598): potassium-transporting ATPase subunit beta [K01543; EC 7.2.2.19]
* 101018431: LOW QUALITY PROTEIN: potassium-transporting ATPase alpha chain 2 [K01544; EC 7.2.2.19]
* GLCE (101025031): D-glucuronyl C5-epimerase isoform X1 [K01793; EC 5.1.3.17]
* ATP8 (14444633): ATP synthase F0 subunit 8 [K02125]
* ATP6 (14444634): ATP synthase F0 subunit 6 [K02126]
* ATP5PB (101000308): ATP synthase F(0) complex subunit B1, mitochondrial isoform X2 [K02127]
* 101007596: ATP synthase F(0) complex subunit B1, mitochondrial [K02127]
* ATP5MC3 (101011935): ATP synthase F(0) complex subunit C3, mitochondrial [K02128]
* ATP5MC1 (101017933): ATP synthase F(0) complex subunit C1, mitochondrial isoform X1 [K02128]
* 101018964: ATP synthase F(0) complex subunit C2, mitochondrial [K02128]
* ATP5MC2 (101021172): ATP synthase F(0) complex subunit C2, mitochondrial isoform X1 [K02128]
* ATP5ME (101024607): ATP synthase subunit e, mitochondrial [K02129]
* 101015700: ATP synthase subunit f, mitochondrial [K02130]
* ATP5MF (103882743): ATP synthase subunit f, mitochondrial [K02130]
* ATP5PF (101005105): ATP synthase-coupling factor 6, mitochondrial [K02131]
* ATP5F1A (100997548): ATP synthase subunit alpha, mitochondrial [K02132]
* ATP5F1B (101017406): ATP synthase subunit beta, mitochondrial [K02133; EC 7.1.2.2]
* ATP5F1E (101005176): ATP synthase subunit epsilon, mitochondrial [K02135]
* ATP5C1 (100137597): ATP synthase subunit gamma, mitochondrial [K02136]
* ATP5F1C (101010257): ATP synthase subunit gamma, mitochondrial isoform X1 [K02136]
* ATP5PO (100137250): ATP synthase subunit O, mitochondrial [K02137]
* 101016617: ATP synthase subunit O, mitochondrial [K02137]
* 101007673: ATP synthase subunit d, mitochondrial [K02138]
* ATP5PD (101024769): ATP synthase subunit d, mitochondrial [K02138]
* ATP5MG (101018763): ATP synthase subunit g, mitochondrial [K02140]
* ATP6V1H (101018105): V-type proton ATPase subunit H isoform X1 [K02144]
* ATP6V1A (101007030): V-type proton ATPase catalytic subunit A [K02145; EC 7.1.2.2]
* ATP6V0D2 (100997943): V-type proton ATPase subunit d 2 isoform X1 [K02146]
* ATP6V0D1 (101014644): V-type proton ATPase subunit d 1 isoform X1 [K02146]
* ATP6V1B1 (100997623): V-type proton ATPase subunit B, kidney isoform isoform X1 [K02147]
* ATP6V1B2 (101016078): V-type proton ATPase subunit B, brain isoform [K02147]
* ATP6V1C1 (101000859): V-type proton ATPase subunit C 1 [K02148]
* ATP6V1C2 (101006580): V-type proton ATPase subunit C 2 isoform X1 [K02148]
* 101024001: V-type H+-transporting ATPase subunit D [K02149]
* ATP6V1D (101025037): V-type proton ATPase subunit D [K02149]
* ATP6V1E1 (101010034): V-type proton ATPase subunit E 1 [K02150]
* ATP6V1E2 (101023443): V-type proton ATPase subunit E 2 [K02150]
* ATP6V1F (101024652): V-type proton ATPase subunit F isoform X1 [K02151]
* ATP6V1G3 (101004961): V-type proton ATPase subunit G 3 [K02152]
* ATP6V1G1 (101016141): V-type proton ATPase subunit G 1 [K02152]
* ATP6V0E1 (101000139): V-type proton ATPase subunit e 1 [K02153]
* 101008111: V-type proton ATPase subunit e 2 [K02153]
* 116272145: V-type proton ATPase subunit e 1 [K02153]
* ATP6V0A1 (101001513): V-type proton ATPase 116 kDa subunit a isoform X4 [K02154]
* TCIRG1 (101002176): LOW QUALITY PROTEIN: V-type proton ATPase 116 kDa subunit a [K02154]
* ATP6V0A4 (101009497): V-type proton ATPase 116 kDa subunit a [K02154]
* ATP6V0A2 (101014564): V-type proton ATPase 116 kDa subunit a isoform X1 [K02154]
* ATP6V0C (101004324): V-type proton ATPase 16 kDa proteolipid subunit [K02155]
* 103883684: V-type proton ATPase 16 kDa proteolipid subunit-like [K02155]
* 108582506: LOW QUALITY PROTEIN: V-type proton ATPase 16 kDa proteolipid subunit 2-like [K02155]
* COX1 (14444631): cytochrome c oxidase subunit I [K02256; EC 7.1.1.9]
* 101024760: cytochrome c oxidase assembly protein COX11, mitochondrial isoform X2 [K02258]
* 101024162: cytochrome c oxidase copper chaperone [K02260]
* COX2 (14444632): cytochrome c oxidase subunit II [K02261]
* COX3 (14444635): cytochrome c oxidase subunit III [K02262]
* 101003461: cytochrome c oxidase subunit 4 isoform 1, mitochondrial [K02263]
* 101006909: cytochrome c oxidase subunit 4 isoform 1, mitochondrial-like [K02263]
* 101019045: cytochrome c oxidase subunit 4 isoform 1, mitochondrial isoform X1 [K02263]
* 101020469: cytochrome c oxidase subunit 4 isoform 2, mitochondrial isoform X1 [K02263]
* 101001315: LOW QUALITY PROTEIN: cytochrome c oxidase subunit 5A, mitochondrial-like [K02264]
* COX5A (101006649): cytochrome c oxidase subunit 5A, mitochondrial [K02264]
* 101007148: cytochrome c oxidase subunit 5B, mitochondrial [K02265]
* 103877721: cytochrome c oxidase subunit 5B, mitochondrial [K02265]
* 101000271: cytochrome c oxidase subunit 6A2, mitochondrial [K02266]
* 103876119: cytochrome c oxidase subunit 6A1, mitochondrial [K02266]
* 101010708: cytochrome c oxidase subunit 6B1 [K02267]
* 101018921: cytochrome c oxidase subunit 6B2 [K02267]
* 101013819: cytochrome c oxidase subunit 6C [K02268]
* 108586074: cytochrome c oxidase subunit 6C-like [K02268]
* COX7A2L (101002878): cytochrome c oxidase subunit 7A-related protein, mitochondrial [K02270]
* 101019499: cytochrome c oxidase subunit 7A2, mitochondrial isoform X1 [K02270]
* 101021606: cytochrome c oxidase subunit 7A1, mitochondrial isoform X2 [K02270]
* 116271663: cytochrome c oxidase subunit 7A1, mitochondrial isoform X1 [K02270]
* 116271667: cytochrome c oxidase subunit 7A1, mitochondrial isoform X1 [K02270]
* 101013709: cytochrome c oxidase subunit 7B, mitochondrial [K02271]
* 103884346: cytochrome c oxidase subunit 7B2, mitochondrial [K02271]
* 116269782: cytochrome c oxidase subunit 7B, mitochondrial [K02271]
* 101014053: cytochrome c oxidase subunit 7C, mitochondrial [K02272]
* 101019295: cytochrome c oxidase subunit 7C, mitochondrial [K02272]
* 108581070: cytochrome c oxidase subunit 7C, mitochondrial [K02272]
* 108585269: cytochrome c oxidase subunit 7C, mitochondrial-like [K02272]
* 108585455: cytochrome c oxidase subunit 7C, mitochondrial-like [K02272]
* 108586288: cytochrome c oxidase subunit 7C, mitochondrial-like [K02272]
* 108586679: cytochrome c oxidase subunit 7C, mitochondrial-like [K02272]
* 108587428: cytochrome c oxidase subunit 7C, mitochondrial-like [K02272]
* 116274896: cytochrome c oxidase subunit 7C, mitochondrial-like [K02272]
* 116274898: cytochrome c oxidase subunit 7C, mitochondrial-like [K02272]
* COX8A (100126727): cytochrome c oxidase subunit 8A, mitochondrial precursor [K02273]
* 101026809: cytochrome c oxidase subunit 8C, mitochondrial isoform X2 [K02273]
* FUOM (101022942): fucose mutarotase isoform X2 [K02431; EC 5.1.3.29]
* GNPDA1 (101007306): glucosamine-6-phosphate isomerase 1 isoform X1 [K02564; EC 3.5.99.6]
* GNPDA2 (101022797): glucosamine-6-phosphate isomerase 2 isoform X1 [K02564; EC 3.5.99.6]
* NDST1 (101024920): bifunctional heparan sulfate N-deacetylase/N-sulfotransferase 1 isoform X1 [K02576; EC 3.5.1.-, 2.8.2.8]
* NDST2 (101021405): bifunctional heparan sulfate N-deacetylase/N-sulfotransferase 2 isoform X3 [K02577; EC 3.5.1.-, 2.8.2.8]
* NDST3 (101015932): bifunctional heparan sulfate N-deacetylase/N-sulfotransferase 3 isoform X2 [K02578; EC 3.5.1.-, 2.8.2.8]
* 101012701: bifunctional heparan sulfate N-deacetylase/N-sulfotransferase 4 [K02579; EC 3.5.1.-, 2.8.2.8]
* SLC33A1 (101004292): acetyl-coenzyme A transporter 1 isoform X1 [K03372; EC 2.3.1.-]
* ATP6V0B (101011827): V-type proton ATPase 21 kDa proteolipid subunit isoform X2 [K03661]
* ATP6AP1 (100137266): V-type proton ATPase subunit S1 precursor [K03662]
* ST3GAL6 (101021554): type 2 lactosamine alpha-2,3-sialyltransferase isoform X1 [K03792; EC 2.4.3.6]
* NDUFS4 (101017486): NADH dehydrogenase [ubiquinone] iron-sulfur protein 4, mitochondrial [K03937]
* NDUFS5 (116275293): NADH dehydrogenase [ubiquinone] iron-sulfur protein 5 [K03938]
* NDUFS6 (101026904): NADH dehydrogenase [ubiquinone] iron-sulfur protein 6, mitochondrial [K03939]
* NDUFV3 (101009040): NADH dehydrogenase [ubiquinone] flavoprotein 3, mitochondrial isoform X1 [K03944]
* NDUFA1 (101007924): NADH dehydrogenase [ubiquinone] 1 alpha subcomplex subunit 1 [K03945]
* NDUFA2 (101013937): NADH dehydrogenase [ubiquinone] 1 alpha subcomplex subunit 2 [K03946]
* NDUFA3 (101025484): NADH dehydrogenase [ubiquinone] 1 alpha subcomplex subunit 3 [K03947]
* 103885307: NADH dehydrogenase [ubiquinone] 1 alpha subcomplex subunit 3 [K03947]
* COXFA4 (101014495): cytochrome c oxidase subunit NDUFA4 [K03948]
* COXFA4L2 (101026476): NADH dehydrogenase [ubiquinone] 1 alpha subcomplex subunit 4-like 2 [K03948]
* 108580495: cytochrome c oxidase subunit NDUFA4 [K03948]
* 108580506: cytochrome c oxidase subunit NDUFA4 [K03948]
* 108586421: cytochrome c oxidase subunit NDUFA4 [K03948]
* NDUFA5 (100999652): NADH dehydrogenase [ubiquinone] 1 alpha subcomplex subunit 5 [K03949]
* 101021591: NADH dehydrogenase [ubiquinone] 1 alpha subcomplex subunit 5-like [K03949]
* NDUFA6 (101013121): NADH dehydrogenase [ubiquinone] 1 alpha subcomplex subunit 6 [K03950]
* NDUFA7 (101008045): NADH dehydrogenase [ubiquinone] 1 alpha subcomplex subunit 7 isoform X1 [K03951]
* NDUFA8 (101025936): NADH dehydrogenase [ubiquinone] 1 alpha subcomplex subunit 8 [K03952]
* NDUFA9 (101008424): NADH dehydrogenase [ubiquinone] 1 alpha subcomplex subunit 9, mitochondrial isoform X1 [K03953]
* NDUFA10 (101006233): NADH dehydrogenase [ubiquinone] 1 alpha subcomplex subunit 10, mitochondrial isoform X3 [K03954]
* NDUFAB1 (101007204): acyl carrier protein, mitochondrial [K03955]
* 101024176: acyl carrier protein, mitochondrial-like [K03955]
* 103876537: acyl carrier protein, mitochondrial [K03955]
* 116272890: acyl carrier protein, mitochondrial [K03955]
* NDUFA11 (101026186): NADH dehydrogenase [ubiquinone] 1 alpha subcomplex subunit 11 [K03956]
* NDUFB1 (101019309): LOW QUALITY PROTEIN: NADH dehydrogenase [ubiquinone] 1 beta subcomplex subunit 1 [K03957]
* NDUFB2 (101021838): NADH dehydrogenase [ubiquinone] 1 beta subcomplex subunit 2, mitochondrial isoform X2 [K03958]
* 101004754: NADH dehydrogenase [ubiquinone] 1 beta subcomplex subunit 3 [K03959]
* NDUFB3 (101005887): NADH dehydrogenase [ubiquinone] 1 beta subcomplex subunit 3 [K03959]
* 108587044: NADH dehydrogenase [ubiquinone] 1 beta subcomplex subunit 3-like [K03959]
* NDUFB4 (101026496): NADH dehydrogenase [ubiquinone] 1 beta subcomplex subunit 4 [K03960]
* NDUFB5 (101002541): NADH dehydrogenase [ubiquinone] 1 beta subcomplex subunit 5, mitochondrial isoform X1 [K03961]
* NDUFB6 (100997770): NADH dehydrogenase [ubiquinone] 1 beta subcomplex subunit 6 [K03962]
* 101015506: NADH dehydrogenase [ubiquinone] 1 beta subcomplex subunit 6-like [K03962]
* NDUFB7 (101026190): NADH dehydrogenase [ubiquinone] 1 beta subcomplex subunit 7 [K03963]
* NDUFB8 (101003419): NADH dehydrogenase [ubiquinone] 1 beta subcomplex subunit 8, mitochondrial [K03964]
* NDUFB9 (101022237): NADH dehydrogenase [ubiquinone] 1 beta subcomplex subunit 9 [K03965]
* NDUFB10 (101022093): NADH dehydrogenase [ubiquinone] 1 beta subcomplex subunit 10 [K03966]
* NDUFC1 (100998717): NADH dehydrogenase [ubiquinone] 1 subunit C1, mitochondrial [K03967]
* NDUFC2 (101017439): NADH dehydrogenase [ubiquinone] 1 subunit C2 [K03968]
* GPAA1 (101020809): GPI-anchor transamidase subunit GAA1 [K05289]
* PIGK (101010642): GPI-anchor transamidase subunit K [K05290]
* PIGS (100997066): GPI-anchor transamidase subunit S [K05291]
* PIGT (100137517): GPI-anchor transamidase subunit T [K05292]
* PIGU (101019331): GPI-anchor transamidase subunit U [K05293]
* 100997503: cytochrome c [K08738]
* 100997529: cytochrome c [K08738]
* 101008579: cytochrome c [K08738]
* 101014039: cytochrome c [K08738]
* 101014473: cytochrome c [K08738]
* 101019410: cytochrome c [K08738]
* 101020480: cytochrome c [K08738]
* 101021327: cytochrome c [K08738]
* 101021349: cytochrome c [K08738]
* 101025906: cytochrome c [K08738]
* 103878393: cytochrome c [K08738]
* 108582823: cytochrome c [K08738]
* B4GALNT4 (101000778): N-acetyl-beta-glucosaminyl-glycoprotein 4-beta-N-acetylgalactosaminyltransferase 1 [K09657; EC 2.4.1.244]
* CHST8 (101016050): carbohydrate 4-sulfotransferase 8 [K09672; EC 2.8.2.-]
* CHST9 (101018308): carbohydrate 4-sulfotransferase 9 [K09673; EC 2.8.2.-]
* CHST10 (101022032): carbohydrate 3-sulfotransferase 10 [K09674; EC 2.8.2.-]
* B3GAT2 (101006512): galactosylgalactosylxylosylprotein 3-beta-glucuronosyltransferase 2 isoform X2 [K10157; EC 2.4.1.135]
* FADS1 (100126707): acyl-CoA (8-3)-desaturase [K10224; EC 1.14.19.44]
* NDUFB11 (101014764): NADH dehydrogenase [ubiquinone] 1 beta subcomplex subunit 11, mitochondrial [K11351]
* NDUFA12 (101002746): NADH dehydrogenase [ubiquinone] 1 alpha subcomplex subunit 12 [K11352]
* NDUFA13 (101001064): NADH dehydrogenase [ubiquinone] 1 alpha subcomplex subunit 13 isoform X1 [K11353]
* PDHX (101010791): dihydrolipoamide dehydrogenase-binding protein of pyruvate dehydrogenase complex [K13997]
* PFKFB1 (101019998): 6-phosphofructo-2-kinase/fructose-2, 6-bisphosphatase 1 isoform X1 [K19028; EC 2.7.1.105, 3.1.3.46]
* PFKFB2 (101018261): 6-phosphofructo-2-kinase/fructose-2, 6-bisphosphatase 2 [K19029; EC 2.7.1.105, 3.1.3.46]
* PFKFB4 (101010308): 6-phosphofructo-2-kinase/fructose-2, 6-bisphosphatase 4 isoform X1 [K19030; EC 2.7.1.105, 3.1.3.46]

Modules complete in this genome:
* Steroid hormone biosynthesis, cholesterol => pregnenolone => progesterone (M00107)
* C21-Steroid hormone biosynthesis, progesterone => corticosterone/aldosterone (M00108)
* C21-Steroid hormone biosynthesis, progesterone => cortisol/cortisone (M00109)
* C19/C18-Steroid hormone biosynthesis, pregnenolone => androstenedione => estrone (M00110)
* Serine biosynthesis, glycerate-3P => serine (M00020)
* GABA (gamma-Aminobutyrate) shunt (M00027)
* Thyroid hormone biosynthesis, tyrosine => triiodothyronine/thyroxine (M00043)
* C10-C20 isoprenoid biosynthesis, non-plant eukaryotes (M00367)
* Urea cycle (M00029)
* Methionine degradation (M00035)
* Pyrimidine degradation, uracil => beta-alanine, thymine => 3-aminoisobutanoate (M00046)
* De novo purine biosynthesis, PRPP + glutamine => IMP (M00048)
* Adenine ribonucleotide biosynthesis, IMP => ADP,ATP (M00049)
* Guanine ribonucleotide biosynthesis, IMP => GDP,GTP (M00050)
* Pyrimidine ribonucleotide biosynthesis, UMP => UDP/UTP,CDP/CTP (M00052)
* Inositol phosphate metabolism, PI=> PIP2 => Ins(1,4,5)P3 => Ins(1,3,4,5)P4 (M00130)
* Inositol phosphate metabolism, Ins(1,3,4,5)P4 => Ins(1,3,4)P3 => myo-inositol (M00131)
* Inositol phosphate metabolism, Ins(1,3,4)P3 => phytate (M00132)
* Polyamine biosynthesis, arginine => ornithine => putrescine (M00134)
* Lysine degradation, lysine => saccharopine => acetoacetyl-CoA (M00032)
* Deoxyribonucleotide biosynthesis, ADP/GDP/CDP/UDP => dATP/dGTP/dCTP/dUTP (M00053)
* Methionine salvage pathway (M00034)
* Leucine degradation, leucine => acetoacetate + acetyl-CoA (M00036)
* beta-Oxidation, acyl-CoA synthesis (M00086)
* GABA biosynthesis, eukaryotes, putrescine => GABA (M00135)
* Lactosylceramide biosynthesis (M00066)
* C1-unit interconversion, eukaryotes (M00141)
* NADH:ubiquinone oxidoreductase, mitochondria (M00142)
* N-glycan precursor biosynthesis (M00055)
* O-glycan biosynthesis, mucin type core (M00056)
* Glycosaminoglycan biosynthesis, linkage tetrasaccharide (M00057)
* Glycosaminoglycan biosynthesis, chondroitin sulfate backbone (M00058)
* Glycosaminoglycan biosynthesis, heparan sulfate backbone (M00059)
* Cysteine biosynthesis, homocysteine + serine => cysteine (M00338)
* Melatonin biosynthesis, animals, tryptophan => serotonin => melatonin (M00037)
* Tryptophan metabolism, tryptophan => kynurenine => 2-aminomuconate (M00038)
* Catecholamine biosynthesis, tyrosine => dopamine => noradrenaline => adrenaline (M00042)
* Tyrosine degradation, tyrosine => homogentisate (M00044)
* Histidine degradation, histidine => N-formiminoglutamate => glutamate (M00045)
* NADH dehydrogenase (ubiquinone) 1 alpha subcomplex (M00146)
* NADH dehydrogenase (ubiquinone) 1 beta subcomplex (M00147)
* Succinate dehydrogenase (ubiquinone) (M00148)
* Citrate cycle, first carbon oxidation, oxaloacetate => 2-oxoglutarate (M00010)
* Citrate cycle, second carbon oxidation, 2-oxoglutarate => oxaloacetate (M00011)
* Glycolysis, core module involving three-carbon compounds (M00002)
* Gluconeogenesis, oxaloacetate => fructose-6P (M00003)
* Pentose phosphate pathway (Pentose phosphate cycle) (M00004)
* PRPP biosynthesis, ribose-5P => PRPP (M00005)
* Pentose phosphate pathway, oxidative phase, glucose-6P => ribulose-5P (M00006)
* Glycolysis (Embden-Meyerhof pathway), glucose => pyruvate (M00001)
* Glutathione biosynthesis, glutamate => glutathione (M00118)
* Fatty acid elongation in endoplasmic reticulum (M00415)
* Pentose phosphate pathway, non-oxidative phase, fructose-6P => ribose-5P (M00007)
* Citrate cycle (TCA cycle, Krebs cycle) (M00009)
* Cholecalciferol biosynthesis (M00103)
* Bile acid biosynthesis, cholesterol => cholate/chenodeoxycholate (M00104)
* Conjugated bile acid biosynthesis, cholate => taurocholate/glycocholate (M00106)
* Glucuronate pathway (uronate pathway) (M00014)
* Proline biosynthesis, glutamate => proline (M00015)
* Coenzyme A biosynthesis, pantothenate => CoA (M00120)
* C5 isoprenoid biosynthesis, mevalonate pathway (M00095)
* Acylglycerol degradation (M00098)
* Sphingosine biosynthesis (M00099)
* Sphingosine degradation (M00100)
* Cholesterol biosynthesis, FPP => cholesterol (M00101)
* Propanoyl-CoA metabolism, propanoyl-CoA => succinyl-CoA (M00741)
* Cytochrome bc1 complex respiratory unit (M00151)
* Cytochrome bc1 complex (M00152)
* Cytochrome c oxidase (M00154)
* UDP-Glc biosynthesis, Glc => UDP-Glc (M00549)
* Betaine biosynthesis, choline => betaine (M00555)
* Glycine cleavage system (M00621)
* Galactose degradation, Leloir pathway, galactose => alpha-D-glucose-1P (M00632)
* UDP-Gal biosynthesis, Gal => UDP-Gal (M00554)
* Sulfoglycolipids biosynthesis, ceramide/1-alkyl-2-acylglycerol => sulfatide/seminolipid (M00067)
* Glycosphingolipid biosynthesis, globo-series, LacCer => Gb4Cer (M00068)
* Glycosphingolipid biosynthesis, ganglio series, LacCer => GT3 (M00069)
* Glycosphingolipid biosynthesis, lacto-series, LacCer => Lc4Cer (M00070)
* Glycosphingolipid biosynthesis, neolacto-series, LacCer => nLc4Cer (M00071)
* N-glycosylation by oligosaccharyltransferase (M00072)
* N-glycan precursor trimming (M00073)
* N-glycan biosynthesis, complex type (M00075)
* Dermatan sulfate degradation (M00076)
* Chondroitin sulfate degradation (M00077)
* V-type ATPase, eukaryotes (M00160)
* Heparan sulfate degradation (M00078)
* Keratan sulfate degradation (M00079)
* Fatty acid biosynthesis, initiation (M00082)
* Fatty acid biosynthesis, elongation (M00083)
* Pyruvate oxidation, pyruvate => acetyl-CoA (M00307)
* Fatty acid elongation in mitochondria (M00085)
* beta-Oxidation (M00087)
* Triacylglycerol biosynthesis (M00089)
* Phosphatidylcholine (PC) biosynthesis, choline => PC (M00090)
* Phosphatidylcholine (PC) biosynthesis, PE => PC (M00091)
* Phosphatidylethanolamine (PE) biosynthesis, ethanolamine => PE (M00092)
* Ceramide biosynthesis (M00094)
* beta-Oxidation, peroxisome, VLCFA (M00861)
* Fatty acid biosynthesis in mitochondria, animals (M00873)
* Heme biosynthesis, animals and fungi, glycine => heme (M00868)
* Tetrahydrobiopterin biosynthesis, GTP => BH4 (M00842)
* Arginine biosynthesis, ornithine => arginine (M00844)
* Glycogen degradation, glycogen => glucose-6P (M00855)
* Glycogen biosynthesis, glucose-1P => glycogen/starch (M00854)
* Lipoic acid biosynthesis, eukaryotes, octanoyl-ACP => dihydrolipoyl-H (M00882)
* Lipoic acid biosynthesis, animals and bacteria, octanoyl-ACP => dihydrolipoyl-H => dihydrolipoyl-E2 (M00883)
* Molybdenum cofactor biosynthesis, GTP => molybdenum cofactor (M00880)
* UDP-GlcNAc biosynthesis, eukaryotes, Fru-6P => UDP-GlcNAc (M00892)
* O-glycan biosynthesis, mannose type (core M3) (M00872)
* beta-Oxidation, peroxisome, tri/dihydroxycholestanoyl-CoA => choloyl/chenodeoxycholoyl-CoA (M00862)
* Pyrimidine deoxyribonucleotide biosynthesis, UDP => dTTP (M00938)
* Proline degradation, proline => glutamate (M00970)
* Proline metabolism (M00972)
* Guanine ribonucleotide degradation, GMP => Urate (M00959)
* CMP-Neu5Ac/Neu5Gc biosynthesis, animals, UDP-GlcNAc => CMP-Neu5Ac => CMP-Neu5Gc (M00955)
* Betaine metabolism, animals, betaine => glycine (M00974)
* Adenine ribonucleotide degradation, AMP => Urate (M00958)
* NAD biosynthesis, tryptophan => quinolinate => NAD (M00912)
* GDP-L-Fuc biosynthesis, GDP-Man => GDP-L-Fuc (M01016)
* C19-Steroid hormone biosynthesis (androgen backdoor pathway), pregnenolone => androsterone => dihydrotestosterone (M00977)
* GPI-anchor remodeling (M00983)
* UDP-GlcNAc biosynthesis, GlcNAc => UDP-GlcNAc (M01003)
* GDP-Man biosynthesis, Man => GDP-Man (M01015)
* GDP-L-Fuc biosynthesis, L-Fuc => GDP-L-Fuc (M01001)
* GDP-Man biosynthesis, Fru-6P => GDP-Man (M01000)
* C19-Steroid hormone biosynthesis, pregnenolone => testosterone => dihydrotestosterone (M00976)

Related pathways:
* Glycolysis / Gluconeogenesis; Citrate cycle (TCA cycle); Pentose phosphate pathway; Pentose and glucuronate interconversions; Fructose and mannose metabolism; Galactose metabolism; Ascorbate and aldarate metabolism; Fatty acid biosynthesis; Fatty acid elongation; Fatty acid degradation; Steroid biosynthesis; Primary bile acid biosynthesis; Ubiquinone and other terpenoid-quinone biosynthesis; Steroid hormone biosynthesis; Oxidative phosphorylation; Arginine biosynthesis; Purine metabolism; Caffeine metabolism; Pyrimidine metabolism; Alanine, aspartate and glutamate metabolism; Glycine, serine and threonine metabolism; Cysteine and methionine metabolism; Valine, leucine and isoleucine degradation; Valine, leucine and isoleucine biosynthesis; Lysine degradation; Arginine and proline metabolism; Histidine metabolism; Tyrosine metabolism; Phenylalanine metabolism; Tryptophan metabolism; Phenylalanine, tyrosine and tryptophan biosynthesis; beta-Alanine metabolism; Taurine and hypotaurine metabolism; Phosphonate and phosphinate metabolism; Selenocompound metabolism; D-Amino acid metabolism; Glutathione metabolism; Starch and sucrose metabolism; N-Glycan biosynthesis; Other glycan degradation; Mucin type O-glycan biosynthesis; Various types of N-glycan biosynthesis; Other types of O-glycan biosynthesis; Mannose type O-glycan biosynthesis; Amino sugar and nucleotide sugar metabolism; Neomycin, kanamycin and gentamicin biosynthesis; Glycosaminoglycan degradation; Glycosaminoglycan biosynthesis - chondroitin sulfate / dermatan sulfate; Glycosaminoglycan biosynthesis - keratan sulfate; Glycosaminoglycan biosynthesis - heparan sulfate / heparin; Glycerolipid metabolism; Inositol phosphate metabolism; Glycosylphosphatidylinositol (GPI)-anchor biosynthesis; Glycerophospholipid metabolism; Ether lipid metabolism; Arachidonic acid metabolism; Linoleic acid metabolism; alpha-Linolenic acid metabolism; Sphingolipid metabolism; Glycosphingolipid biosynthesis - lacto and neolacto series; Glycosphingolipid biosynthesis - globo and isoglobo series; Glycosphingolipid biosynthesis - ganglio series; Pyruvate metabolism; Glyoxylate and dicarboxylate metabolism; Propanoate metabolism; Butanoate metabolism; One carbon pool by folate; Thiamine metabolism; Riboflavin metabolism; Vitamin B6 metabolism; Nicotinate and nicotinamide metabolism; Pantothenate and CoA biosynthesis; Biotin metabolism; Lipoic acid metabolism; Folate biosynthesis; Retinol metabolism; Porphyrin metabolism; Terpenoid backbone biosynthesis; Nitrogen metabolism; Sulfur metabolism; Metabolism of xenobiotics by cytochrome P450; Drug metabolism - cytochrome P450; Drug metabolism - other enzymes; Biosynthesis of unsaturated fatty acids
